CoA synthesis in Limosilactobacillus reuteri MM2-3
Subsystem of Lactobacillus_reuteri_MM2_3_ (opencobra/cobratoolbox), a genome-scale metabolic model of Limosilactobacillus reuteri MM2-3. It holds 8 reactions and 7 genes.

- Coenzyme A + apoprotein → proton + acyl carrier protein + adenosine 3',5'-bismonophosphate(4-) in the cytosol. acyl-carrier protein synthase (EC 2.7.8.7), encoded by 585517.3.peg.1636.
- proton + Nicotinamide adenine dinucleotide phosphate - reduced + 2-Dehydropantoate ⇌ Nicotinamide adenine dinucleotide phosphate + (R)-Pantoate in the cytosol. 2 dehydropantoate 2 reductase, encoded by 585517.3.peg.325 or 585517.3.peg.999.
- ATP + (R)-Pantothenate → proton + ADP + D-4'-Phosphopantothenate in the cytosol. pantothenate kinase (EC 2.7.1.33), encoded by 585517.3.peg.79.
- ATP + L-cysteine + D-4'-Phosphopantothenate → proton + AMP + Diphosphate + N-((R)-4-Phosphopantothenoyl)-L-cysteine in the cytosol. phosphopantothenate-cysteine ligase (EC 6.3.2, 6.3.2.5), encoded by 585517.3.peg.1798.
- proton + N-((R)-4-Phosphopantothenoyl)-L-cysteine → carbon dioxide + Pantetheine 4'-phosphate in the cytosol. phosphopantothenoylcysteine decarboxylase (EC 4.1.1.36), encoded by 585517.3.peg.1798.
- proton + ATP + Pantetheine 4'-phosphate → Diphosphate + Dephospho-CoA in the cytosol. Phosphopantetheine adenylyltransferase (EC 2.7.7.3), encoded by 585517.3.peg.1285.
- ATP + Dephospho-CoA → proton + Coenzyme A + ADP in the cytosol. dephospho-CoA kinase (EC 2.7.1.24), encoded by 585517.3.peg.1724.
- CTP + L-cysteine + D-4'-Phosphopantothenate → proton + Diphosphate + CMP + N-((R)-4-Phosphopantothenoyl)-L-cysteine in the cytosol. (R)-4-Phosphopantothenate:L-cysteine ligase EC:6.3.2.5, encoded by 585517.3.peg.1798.